AGORA2 Ruminococcaceae nov ERR1203965: Propanoate metabolism
Organism: Ruminococcaceae nov ERR1203965
4 reactions and 5 genes.

reaction | equation | compartment | EC | gene rule | PMID
AACOAT: Acetoacetyl Coenzyme A:Acetate Coa-Transferase | Acetoacetate + ATP + Coenzyme A → Acetoacetyl-CoA + AMP + Diphosphate | cytosol | 6.2.1.16 | unknown gene and ERR1203965.contigs.RAST.CDS.134 | -
OBTFL: 2-Oxobutanoate formate lyase | 2-Oxobutanoate + Coenzyme A → Formate + Propanoyl-CoA | cytosol | 2.3.1.54 | ERR1203965.contigs.RAST.CDS.1536 | -
PTA2: Phosphate acetyltransferase | hydrogenphosphate + Propanoyl-CoA → Coenzyme A + Propanoyl phosphate | cytosol | 2.3.1.8 | ERR1203965.contigs.RAST.CDS.3256 or ERR1203965.contigs.RAST.CDS.123 | -
PPAKr: Propionate kinase | ADP + Propanoyl phosphate ⇌ ATP + Propionate | cytosol | 2.7.2.1 | ERR1203965.contigs.RAST.CDS.3040 | -